Reactions with no subsystem in Blattabacterium sp. subsp. Blattella germanica (strain Bge)
Subsystem of Path2Models BMID000000141090, a genome-scale metabolic model of Blattabacterium sp. subsp. Blattella germanica (strain Bge). It holds 15 reactions and 25 genes.

- AH2 + fumarate(2-) <=> succinate(2-) + an oxidized electron acceptor in the intracellular. succinate:acceptor oxidoreductase (EC 1.3.99.1), encoded by BLBBGE_151 or BLBBGE_152 or BLBBGE_153.
- H(+) + thioredoxin + trioxidosulfanidosulfate(1-) + O-acetyl-L-serine zwitterion <=> thioredoxin disulfide + acetate + L-cysteine zwitterion + HSO(3)(-) in the intracellular. O3-acetyl-L-serine:thiosulfate 2-amino-2-carboxyethyltransferase (reducing, L-cysteine-forming) (EC 2.5.1.47, 2.5.1.49, 4.2.99.8), encoded by BLBBGE_277.
- citrate <=> acetate + oxaloacetate in the intracellular. citrate oxaloacetate-lyase (forming acetate from the pro-S carboxymethyl group of citrate) (EC 4.1.3.6), encoded by BLBBGE_540.
- H2O + cystathionine <=> homocysteine zwitterion + NH4(+) + pyruvate in the intracellular. Cystathionine L-homocysteine-lyase (deaminating) (EC 4.4.1.8), encoded by BLBBGE_568.
- pyruvate + 2-Hydroxyethyl-ThPP <=> H(+) + 2-acetyllactate + Thiamine diphosphate in the intracellular. 2-Acetolactate pyruvate-lyase (carboxylating) (EC 2.2.1.6), encoded by BLBBGE_555 or BLBBGE_556.
- CoA + pyruvate + NAD(+) <=> NADH(2-) + CO(2) + acetyl-CoA(4-) in the intracellular. pyruvate:NAD+ 2-oxidoreductase (CoA-acetylating) (EC 1.2.1.-, 1.2.1.51, 1.2.4.1, 1.8.1.4, 2.3.1.12), encoded by BLBBGE_098 or BLBBGE_099 or BLBBGE_147 or BLBBGE_214 or BLBBGE_446.
- acetyl-CoA(4-) + Carboxybiotin-carboxyl-carrier protein <=> malonyl-CoA(5-) + Holo-[carboxylase] in the intracellular. Acetyl-CoA:carbon-dioxide ligase (ADP-forming) (EC 6.4.1.2), encoded by BLBBGE_154 or BLBBGE_477 or BLBBGE_516 or BLBBGE_517.
- ATP + bicarbonate + Holo-[carboxylase] <=> Carboxybiotin-carboxyl-carrier protein + ADP + phosphate in the intracellular. biotin-carboxyl-carrier-protein:carbon-dioxide ligase (ADP-forming) (EC 6.3.4.14), encoded by BLBBGE_517 or BLBBGE_154 or BLBBGE_477 or BLBBGE_516.
- CoA + 2-oxoglutarate + NAD(+) <=> NADH(2-) + CO(2) + succinyl-CoA(5-) in the intracellular. 2-Oxoglutarate dehydrogenase complex (EC 1.2.1.52, 1.2.4.2, 1.8.1.4, 2.3.1.61), encoded by BLBBGE_009 or BLBBGE_147 or BLBBGE_214 or BLBBGE_596 or BLBBGE_597.
- 2 H(+) + 2-oxoglutarate + Enzyme N6-(lipoyl)lysine <=> CO(2) + [Dihydrolipoyllysine-residue succinyltransferase] S-succinyldihydrolipoyllysine in the intracellular. 2-oxoglutarate:[dihydrolipoyllysine-residue succinyltransferase]-lipoyllysine 2-oxidoreductase (decarboxylating, acceptor-succinylating) (EC 1.2.4.2), encoded by BLBBGE_009 or BLBBGE_147 or BLBBGE_214 or BLBBGE_596 or BLBBGE_597.
- NAD(+) + (2R,3S)-3-isopropylmalate(2-) <=> NADH(2-) + CO(2) + 4-methyl-2-oxopentanoate in the intracellular. RXN-13158.c (EC 1.1.1.85), encoded by BLBBGE_070.
- 3 H(+) + 2 NADH(2-) + L-histidine zwitterion <=> L-histidinol(1+) + H2O + 2 NAD(+) in the intracellular. L-Histidinol:NAD+ oxidoreductase (EC 1.1.1.23), encoded by BLBBGE_434.
- isocitrate(3-) <=> citrate in the intracellular. citrate hydroxymutase (EC 4.2.1.3), encoded by BLBBGE_017.
- (2S)-2-isopropylmalate(2-) <=> (2R,3S)-3-isopropylmalate(2-) in the intracellular. 3-isopropylmalate dehydratase (EC 4.2.1.33), encoded by BLBBGE_068 or BLBBGE_069.
- glycine + L-tyrosine zwitterion + L-aspartate(1-) + L-lysinium(1+) + L-threonine zwitterion + L-isoleucine zwitterion + L-leucine zwitterion + L-valine zwitterion + L-argininium(1+) + L-asparagine zwitterion + glutamate(1-) + L-glutamine zwitterion + L-proline + L-histidine zwitterion + L-alanine zwitterion + L-serine + L-cysteine zwitterion + L-methionine zwitterion + L-phenylalanine + L-tryptophan zwitterion + AMP + GMP(3-) + CMP + UMP(2-) + dAMP + dGMP(2-) + dCMP(2-) + dTMP + glycogen + ATP => ADP + phosphate + biomass in the biomass. BIOMASS_REACTION, no gene assigned.

Genes: BLBBGE_151, BLBBGE_152, BLBBGE_153, BLBBGE_517, BLBBGE_154, BLBBGE_477, BLBBGE_516, BLBBGE_277, BLBBGE_555, BLBBGE_556, BLBBGE_568, BLBBGE_017, BLBBGE_098, BLBBGE_099, BLBBGE_147, BLBBGE_214, BLBBGE_446, BLBBGE_009, BLBBGE_596, BLBBGE_597, BLBBGE_540, BLBBGE_070, BLBBGE_068, BLBBGE_069, BLBBGE_434